Pathway: Pentose and glucuronate interconversions - Helicobacter pylori Rif1
KEGG pathway her00040
Organism: Helicobacter pylori Rif1 (Prokaryotes > Bacteria > Campylobacterota > Helicobacter)
Projected from a reference pathway through KEGG orthologs, so not all of it need apply to this organism.
Class: Metabolism > Carbohydrate metabolism

## Reactions
* D-Glucose 1-phosphate => UDP-glucose. UTP + D-Glucose 1-phosphate <=> Diphosphate + UDP-glucose (R00289, EC 2.7.7.9). Catalysed by UTP--glucose-1-phosphate uridylyltransferase: C695_03345.
* D-Ribulose 5-phosphate <=> D-Xylulose 5-phosphate (R01529, EC 5.1.3.1). Catalysed by ribulose-phosphate 3-epimerase: C695_07165.
* D-Ribulose 1-phosphate <=> Glycerone phosphate + Glycolaldehyde (R12696, EC 4.1.2.17). Catalysed by L-fuculose-phosphate aldolase: C695_00550.
